One subsystem of KBase model GCF_000284415.1, a genome-scale metabolic model of Pararhodospirillum photometricum DSM 122: 6 reactions and 5 genes.
The model file names no subsystems; reactions are grouped by the subsystem or pathway that their identifiers have in BiGG, VMH, KEGG or MetaCyc, so a group may be only a fragment of its pathway.

1. CDPglucose 4,6-hydro-lyase, EC 4.2.1.45
   CDP-glucose → H2O + CDP-4-dehydro-6-deoxy-D-glucose  (cytosol)
   Genes: RSPPHO_RS06365
   KEGG R02426

2. UDP-N-acetylmuramate:NADP+ oxidoreductase, EC 1.1.1.158, 1.3.1.98
   NADP + UDP-MurNAc ⇌ NADPH + H+ + UDP-N-acetylglucosamine enolpyruvate  (cytosol)
   Genes: RSPPHO_RS14250
   KEGG R03192

3. Phosphoenolpyruvate:UDP-N-acetyl-D-glucosamine 1-carboxyvinyl-transferase, EC 2.5.1.7
   UDP-N-acetylglucosamine + Phosphoenolpyruvate ⇌ Phosphate + UDP-N-acetylglucosamine enolpyruvate  (cytosol)
   Genes: RSPPHO_RS04600
   KEGG R00660

4. Acetyl-CoA:D-glucosamine-1-phosphate N-acetyltransferase, EC 2.3.1.157
   Acetyl-CoA + D-Glucosamine1-phosphate → CoA + H+ + N-Acetyl-D-glucosamine1-phosphate  (cytosol)
   Genes: RSPPHO_RS01180
   KEGG R05332

5. UTP:N-acetyl-alpha-D-glucosamine-1-phosphate uridylyltransferase, EC 2.7.7.23
   UTP + N-Acetyl-D-glucosamine1-phosphate ⇌ PPi + UDP-N-acetylglucosamine  (cytosol)
   Genes: RSPPHO_RS01180
   KEGG R00416

6. D-Glucosamine 1-phosphate 1,6-phosphomutase, EC 5.4.2.10
   D-Glucosamine1-phosphate ⇌ D-Glucosamine phosphate  (cytosol)
   Genes: RSPPHO_RS16670
   KEGG R02060

Subsystem: Amino sugar and nucleotide sugar metabolism